Aminoacyl-tRNA biosynthesis - Brevundimonas sp. GW460-12-10-14-LB2
KEGG pathway brg00970
Organism: Brevundimonas sp. GW460-12-10-14-LB2 (Prokaryotes > Bacteria > Alphaproteobacteria > Brevundimonas)
Projected from a reference pathway through KEGG orthologs, so not all of it need apply to this organism.
Class: Genetic Information Processing > Translation

## Reactions
* L-Tyrosine => L-Tyrosyl-tRNA(Tyr). ATP + L-Tyrosine + tRNA(Tyr) <=> AMP + Diphosphate + L-Tyrosyl-tRNA(Tyr) (R02918, EC 6.1.1.1). Catalysed by tyrosyl-tRNA synthetase: A4249_04525.
* L-Alanine => L-Alanyl-tRNA. ATP + L-Alanine + tRNA(Ala) <=> AMP + Diphosphate + L-Alanyl-tRNA (R03038, EC 6.1.1.7). Catalysed by alanyl-tRNA synthetase: A4249_13410.
* L-Arginine => L-Arginyl-tRNA(Arg). ATP + L-Arginine + tRNA(Arg) <=> AMP + Diphosphate + L-Arginyl-tRNA(Arg) (R03646, EC 6.1.1.19). Catalysed by arginyl-tRNA synthetase: A4249_09295.
* L-Asparaginyl-tRNA(Asn) => L-Aspartyl-tRNA(Asn). L-Asparaginyl-tRNA(Asn) + L-Glutamate + Orthophosphate + ADP <=> L-Aspartyl-tRNA(Asn) + L-Glutamine + ATP + H2O (R04212, EC 6.3.5.6). Catalysed by aspartyl-tRNA(Asn)/glutamyl-tRNA(Gln) amidotransferase subunit A: gatA (A4249_04290); aspartyl-tRNA(Asn)/glutamyl-tRNA(Gln) amidotransferase subunit B: gatB (A4249_04295); aspartyl-tRNA(Asn)/glutamyl-tRNA(Gln) amidotransferase subunit C: A4249_04285.
* L-Cysteine => L-Cysteinyl-tRNA(Cys). ATP + L-Cysteine + tRNA(Cys) <=> AMP + Diphosphate + L-Cysteinyl-tRNA(Cys) (R03650, EC 6.1.1.16). Catalysed by cysteinyl-tRNA synthetase: A4249_09145.
* Glutaminyl-tRNA => L-Glutamyl-tRNA(Gln). Glutaminyl-tRNA + L-Glutamate + Orthophosphate + ADP <=> L-Glutamyl-tRNA(Gln) + L-Glutamine + ATP + H2O (R03905, EC 6.3.5.7). Catalysed by aspartyl-tRNA(Asn)/glutamyl-tRNA(Gln) amidotransferase subunit A: gatA; aspartyl-tRNA(Asn)/glutamyl-tRNA(Gln) amidotransferase subunit B: gatB; aspartyl-tRNA(Asn)/glutamyl-tRNA(Gln) amidotransferase subunit C: A4249_04285.
* Glycine => Glycyl-tRNA(Gly). ATP + Glycine + tRNA(Gly) <=> AMP + Diphosphate + Glycyl-tRNA(Gly) (R03654, EC 6.1.1.14). Catalysed by glycyl-tRNA synthetase alpha chain: A4249_00965; glycyl-tRNA synthetase beta chain: A4249_00970.
* L-Histidine => L-Histidyl-tRNA(His). ATP + L-Histidine + tRNA(His) <=> AMP + Diphosphate + L-Histidyl-tRNA(His) (R03655, EC 6.1.1.21). Catalysed by histidyl-tRNA synthetase: A4249_12410.
* L-Isoleucine => L-Isoleucyl-tRNA(Ile). ATP + L-Isoleucine + tRNA(Ile) <=> AMP + Diphosphate + L-Isoleucyl-tRNA(Ile) (R03656, EC 6.1.1.5). Catalysed by isoleucyl-tRNA synthetase: ileS (A4249_02270).
* L-Leucine => L-Leucyl-tRNA. ATP + L-Leucine + tRNA(Leu) <=> AMP + Diphosphate + L-Leucyl-tRNA (R03657, EC 6.1.1.4). Catalysed by leucyl-tRNA synthetase: A4249_13745.
* L-Lysine => L-Lysyl-tRNA. ATP + L-Lysine + tRNA(Lys) <=> AMP + Diphosphate + L-Lysyl-tRNA (R03658, EC 6.1.1.6). Catalysed by lysyl-tRNA synthetase, class I: lysK (A4249_08755).
* L-Methionine => L-Methionyl-tRNA. ATP + L-Methionine + tRNA(Met) <=> AMP + Diphosphate + L-Methionyl-tRNA (R03659, EC 6.1.1.10). Catalysed by methionyl-tRNA synthetase: A4249_03835.
* L-Methionyl-tRNA + 10-Formyltetrahydrofolate <=> Tetrahydrofolate + N-Formylmethionyl-tRNA (R03940, EC 2.1.2.9). Catalysed by methionyl-tRNA formyltransferase: A4249_12340.
* L-Phenylalanine => L-Phenylalanyl-tRNA(Phe). ATP + L-Phenylalanine + tRNA(Phe) <=> AMP + Diphosphate + L-Phenylalanyl-tRNA(Phe) (R03660, EC 6.1.1.20). Catalysed by phenylalanyl-tRNA synthetase alpha chain: A4249_11095; phenylalanyl-tRNA synthetase beta chain: A4249_11080.
* L-Proline => L-Prolyl-tRNA(Pro). ATP + L-Proline + tRNA(Pro) <=> AMP + Diphosphate + L-Prolyl-tRNA(Pro) (R03661, EC 6.1.1.15). Catalysed by prolyl-tRNA synthetase: A4249_06310.
* L-Serine => L-Seryl-tRNA(Ser). ATP + L-Serine + tRNA(Ser) <=> AMP + Diphosphate + L-Seryl-tRNA(Ser) (R03662, EC 6.1.1.11). Catalysed by seryl-tRNA synthetase: A4249_04645.
* L-Threonine => L-Threonyl-tRNA(Thr). ATP + L-Threonine + tRNA(Thr) <=> AMP + Diphosphate + L-Threonyl-tRNA(Thr) (R03663, EC 6.1.1.3). Catalysed by threonyl-tRNA synthetase: A4249_12945.
* L-Tryptophan => L-Tryptophanyl-tRNA(Trp). ATP + L-Tryptophan + tRNA(Trp) <=> AMP + Diphosphate + L-Tryptophanyl-tRNA(Trp) (R03664, EC 6.1.1.2). Catalysed by tryptophanyl-tRNA synthetase: A4249_13605.
* L-Valine => L-Valyl-tRNA(Val). ATP + L-Valine + tRNA(Val) <=> AMP + Diphosphate + L-Valyl-tRNA(Val) (R03665, EC 6.1.1.9). Catalysed by valyl-tRNA synthetase: A4249_08450.
* L-Aspartate => L-Aspartyl-tRNA(Asp). tRNA(Asp) + L-Aspartate + ATP <=> L-Aspartyl-tRNA(Asp) + Diphosphate + AMP (R05577, EC 6.1.1.12). Catalysed by aspartyl-tRNA synthetase: A4249_08185.
* L-Glutamate => L-Glutamyl-tRNA(Glu). tRNA(Glu) + L-Glutamate + ATP <=> L-Glutamyl-tRNA(Glu) + Diphosphate + AMP (R05578, EC 6.1.1.17). Catalysed by glutamyl-tRNA synthetase: A4249_08530, A4249_06195.
* L-Serine => L-Seryl-tRNA(Sec). ATP + L-Serine + tRNA(Sec) <=> AMP + Diphosphate + L-Seryl-tRNA(Sec) (R08218, EC 6.1.1.11). Catalysed by seryl-tRNA synthetase: A4249_04645.

## Other genes on the map
* A4249_02320: tRNA-Ala [K14218]
* A4249_12255: tRNA-Ala [K14218]
* A4249_10935: tRNA-Ala [K14218]
* A4249_13900: tRNA-Ala [K14218]
* A4249_05870: tRNA-Arg [K14219]
* A4249_13930: tRNA-Arg [K14219]
* A4249_14315: tRNA-Arg [K14219]
* A4249_15615: tRNA-Arg [K14219]
* A4249_08480: tRNA-Asn [K14220]
* A4249_06440: tRNA-Asp [K14221]
* A4249_06435: tRNA-Asp [K14221]
* A4249_08470: tRNA-Cys [K14222]
* A4249_05095: tRNA-Gln [K14223]
* A4249_05895: tRNA-Glu [K14224]
* A4249_16160: tRNA-Glu [K14224]
* A4249_12825: tRNA-Gly [K14225]
* A4249_15150: tRNA-Gly [K14225]
* A4249_03870: tRNA-Gly [K14225]
* A4249_07270: tRNA-His [K14226]
* A4249_02315: tRNA-Ile [K14227]
* A4249_13895: tRNA-Ile [K14227]
* A4249_16055: tRNA-Leu [K14228]
* A4249_07360: tRNA-Leu [K14228]
* A4249_05420: tRNA-Leu [K14228]
* A4249_09590: tRNA-Leu [K14228]
* A4249_11240: tRNA-Leu [K14228]
* A4249_02890: tRNA-Lys [K14229]
* A4249_06570: tRNA-Lys [K14229]
* A4249_12595: tRNA-Met [K14230]
* A4249_01445: tRNA-Met [K14230]
* A4249_02335: tRNA-Met [K14230]
* A4249_13915: tRNA-Met [K14230]
* A4249_07290: tRNA-Phe [K14231]
* A4249_05090: tRNA-Pro [K14232]
* A4249_05880: tRNA-Pro [K14232]
* A4249_05960: tRNA-Pro [K14232]
* A4249_04740: tRNA-Ser [K14233]
* A4249_04365: tRNA-Ser [K14233]
* A4249_01750: tRNA-Ser [K14233]
* A4249_07630: tRNA-Ser [K14233]
* A4249_07330: tRNA-Thr [K14234]
* A4249_07755: tRNA-Thr [K14234]
* A4249_15435: tRNA-Thr [K14234]
* A4249_08175: tRNA-Trp [K14235]
* A4249_03865: tRNA-Tyr [K14236]
* A4249_07215: tRNA-Val [K14237]
* A4249_10965: tRNA-Val [K14237]
* A4249_06455: tRNA-Val [K14237]
* A4249_06960: tRNA-Val [K14237]
